# Cationic antimicrobial peptide (CAMP) resistance - Dyella sp. M7H15-1
KEGG pathway dye01503
Organism: Dyella sp. M7H15-1 (Prokaryotes > Bacteria > other Gammaproteobacteria > Dyella)
Derived from the reference map by orthology, which does not show that the pathway is active here.
Class: Human Diseases > Drug resistance: antimicrobial

## Interactions and regulation (reference wiring, genes placed by orthology)
- Key: -> activation, -| inhibition, => induced expression, =| repressed expression, --- binding, -+- dissociation, ..> indirect effect, -/- lost interaction, ... state change.
- C18G peptide -> EO087_07175 [phoQ]
- EO087_07175 [phoQ] -> EO087_07180 [phoP]
- EO087_01965 [cpxR] => EO087_02365 [amiABC]; EO087_14590 [degP]; EO087_12660 [dsbA]/EO087_12665 [dsbA]; EO087_02895 [PPIA]
- EO087_07135 [acrA] group (EO087_07135 [acrA], EO087_07160 [acrA], EO087_13540 [acrA], EO087_15460 [acrA]) --- EO087_07140 [acrB]/EO087_07165 [acrB]/EO087_13535 [acrB]
- the complex of EO087_07135 [acrA] group + EO087_07140 [acrB]/EO087_07165 [acrB]/EO087_13535 [acrB] --- EO087_09135 [tolC]
- EO087_05545 [lpxA] -> KDO2-lipid A

## Genes
- EO087_07175: two-component sensor histidine kinase [K07637; EC 2.7.13.3]
- EO087_07180: response regulator transcription factor [K07660]
- EO087_01965: response regulator [K07662]
- EO087_02365: LysM peptidoglycan-binding domain-containing protein [K01448; EC 3.5.1.28]
- EO087_14590: DegQ family serine endoprotease [K04771; EC 3.4.21.107]
- EO087_12660: thiol:disulfide interchange protein DsbA/DsbL [K03673; EC 1.8.4.15]
- EO087_12665: thiol:disulfide interchange protein DsbA/DsbL [K03673; EC 1.8.4.15]
- EO087_02895: peptidylprolyl isomerase [K03767; EC 5.2.1.8]
- EO087_07135: efflux RND transporter periplasmic adaptor subunit [K03585]
- EO087_07160: efflux RND transporter periplasmic adaptor subunit [K03585]
- EO087_13540: efflux RND transporter periplasmic adaptor subunit [K03585]
- EO087_15460: efflux RND transporter periplasmic adaptor subunit [K03585]
- EO087_07140: efflux RND transporter permease subunit [K18138]
- EO087_07165: efflux RND transporter permease subunit [K18138]
- EO087_13535: efflux RND transporter permease subunit [K18138]
- EO087_09135: type I secretion protein TolC [K12340]
- EO087_05545: acyl-ACP--UDP-N-acetylglucosamine O-acyltransferase [K00677; EC 2.3.1.129]
- mprF (EO087_13040): bifunctional lysylphosphatidylglycerol flippase/synthetase MprF [K14205; EC 2.3.2.3]
